Pathway: Metabolic pathways - Thiomonas arsenitoxydans (part 5 of 7)
KEGG pathway thi01100
Organism: Thiomonas arsenitoxydans (Prokaryotes > Bacteria > Betaproteobacteria > Thiomonas)
Genes are placed on KEGG's reference pathway by orthology. The organism may not use every step.

Methionine degradation (module M00035, partly present)
3. S-Adenosyl-L-homocysteine <=> L-Homocysteine. S-Adenosyl-L-homocysteine + H2O <=> Adenosine + L-Homocysteine (R00192, EC 3.13.2.1). Catalysed by adenosylhomocysteinase: ahcY (THI_2563).
4. L-Serine + L-Homocysteine <=> L-Cystathionine. Reaction R01290. No gene is listed for this step.

Polyamine biosynthesis, arginine => agmatine => putrescine => spermidine (module M00133, partly present)
1. L-Arginine <=> Agmatine. L-Arginine <=> Agmatine + CO2 (R00566, EC 4.1.1.19). Catalysed by arginine decarboxylase: THI_1883.
2. Agmatine <=> Putrescine. Agmatine + H2O <=> Putrescine + Urea (R01157, EC 3.5.3.11). Catalysed by agmatinase: THI_0191.
3. New starting compound: S-Adenosyl-L-methionine <=> S-Adenosylmethioninamine. Reaction R00178. No gene is listed for this step.
4. S-Adenosylmethioninamine + Putrescine <=> Spermidine. S-Adenosylmethioninamine + Putrescine <=> 5'-Methylthioadenosine + Spermidine (R01920, EC 2.5.1.16). Catalysed by spermidine synthase: THI_0317.

C1-unit interconversion, prokaryotes (module M00140, partly present)
1. Tetrahydrofolate <=> 5,10-Methylenetetrahydrofolate. Reaction R00945 (glyA), as in step 1 of module M00346.
2. 5,10-Methylenetetrahydrofolate <=> 5,10-Methenyltetrahydrofolate. 5,10-Methylenetetrahydrofolate + NADP+ <=> 5,10-Methenyltetrahydrofolate + NADPH (R01220, EC 1.5.1.5). Catalysed by methylenetetrahydrofolate dehydrogenase (NADP+) / methenyltetrahydrofolate cyclohydrolase: folD (THI_2684).
3. 5,10-Methenyltetrahydrofolate <=> 10-Formyltetrahydrofolate. 5,10-Methenyltetrahydrofolate + H2O <=> 10-Formyltetrahydrofolate + H+ (R01655, EC 3.5.4.9). Catalysed by methylenetetrahydrofolate dehydrogenase (NADP+) / methenyltetrahydrofolate cyclohydrolase: folD.
4. 10-Formyltetrahydrofolate <=> Tetrahydrofolate. Reaction R00943. No gene is listed for this step.

Isoleucine biosynthesis, pyruvate => 2-oxobutanoate (module M00535, partly present)
1. Pyruvate <=> (R)-2-Methylmalate. Reaction R07399. No gene is listed for this step.
2. (R)-2-Methylmalate <=> 2-Methylmaleate. (R)-2-Methylmalate <=> 2-Methylmaleate + H2O (R03896, EC 4.2.1.35). Catalysed by 3-isopropylmalate/(R)-2-methylmalate dehydratase large subunit: leuC; 3-isopropylmalate/(R)-2-methylmalate dehydratase small subunit: leuD.
3. 2-Methylmaleate <=> D-erythro-3-Methylmalate. 2-Methylmaleate + H2O <=> D-erythro-3-Methylmalate (R03898, EC 4.2.1.35). Catalysed by 3-isopropylmalate/(R)-2-methylmalate dehydratase large subunit: leuC; 3-isopropylmalate/(R)-2-methylmalate dehydratase small subunit: leuD.
4. D-erythro-3-Methylmalate <=> 2-Oxobutanoate. 2-Oxobutanoate + CO2 + NADH + H+ <=> D-erythro-3-Methylmalate + NAD+ (R00994, EC 1.1.1.85). Catalysed by 3-isopropylmalate dehydrogenase: leuB.

Und-P-alpha-L-Ara4N biosynthesis, UDP-Glc => UDP-L-Ara4FN => Und-P-alpha-L-Ara4N (module M00761, partly present)
1. UDP-glucose <=> UDP-glucuronate. UDP-glucose + H2O + 2 NAD+ <=> UDP-glucuronate + 2 NADH + 2 H+ (R00286, EC 1.1.1.22). Catalysed by UDPglucose 6-dehydrogenase: rkpK (THI_1477).
2. UDP-glucuronate <=> UDP-L-Ara4O. Reaction R07658. No gene is listed for this step.
3. UDP-L-Ara4O <=> UDP-L-Ara4N. Reaction R07659. No gene is listed for this step.
4. UDP-L-Ara4N <=> UDP-L-Ara4FN. Reaction R07660. No gene is listed for this step.
5. UDP-L-Ara4FN <=> Undecaprenyl phosphate alpha-L-Ara4FN. UDP-L-Ara4FN + di-trans,poly-cis-Undecaprenyl phosphate <=> Undecaprenyl phosphate alpha-L-Ara4FN + UDP (R07661, EC 2.4.2.53). Catalysed by undecaprenyl-phosphate 4-deoxy-4-formamido-L-arabinose transferase: arnC (THI_2161).
6. Undecaprenyl phosphate alpha-L-Ara4FN <=> Undecaprenyl phosphate alpha-L-Ara4N. Undecaprenyl phosphate alpha-L-Ara4FN + H2O <=> Undecaprenyl phosphate alpha-L-Ara4N + Formate (R07662, EC 3.5.1.-). Catalysed by undecaprenyl phosphate-alpha-L-ara4FN deformylase: THI_2227.

C10-C20 isoprenoid biosynthesis, bacteria (module M00364, partly present)
1. Dimethylallyl diphosphate + Isopentenyl diphosphate <=> Geranyl diphosphate. Dimethylallyl diphosphate + Isopentenyl diphosphate <=> Diphosphate + Geranyl diphosphate (R01658, EC 2.5.1.1). Catalysed by farnesyl diphosphate synthase: ispA (THI_1788).
2. Geranyl diphosphate + Isopentenyl diphosphate <=> trans,trans-Farnesyl diphosphate. Geranyl diphosphate + Isopentenyl diphosphate <=> Diphosphate + trans,trans-Farnesyl diphosphate (R02003, EC 2.5.1.10). Catalysed by farnesyl diphosphate synthase: ispA.
3. trans,trans-Farnesyl diphosphate + Isopentenyl diphosphate <=> Geranylgeranyl diphosphate. Reaction R02061. No gene is listed for this step.

GDP-DDmanHep biosynthesis, sedoheptulose-7P => GDP-DDmanHep (module M01028, partly present)
1. Sedoheptulose 7-phosphate <=> D-glycero-alpha-D-manno-Heptose 7-phosphate (R09769, EC 5.3.1.28). Catalysed by D-sedoheptulose 7-phosphate isomerase: diaA.
2. D-glycero-alpha-D-manno-Heptose 7-phosphate <=> D-glycero-alpha-D-manno-Heptose 1,7-bisphosphate. Reaction R09770. No gene is listed for this step.
3. D-glycero-alpha-D-manno-Heptose 1,7-bisphosphate <=> D-glycero-alpha-D-manno-Heptose 1-phosphate. D-glycero-alpha-D-manno-Heptose 1,7-bisphosphate + H2O <=> D-glycero-alpha-D-manno-Heptose 1-phosphate + Orthophosphate (R09771, EC 3.1.3.83). Catalysed by D-glycero-D-manno-heptose 1,7-bisphosphate phosphatase: gmhB.
4. D-glycero-alpha-D-manno-Heptose 1-phosphate <=> GDP-D-glycero-alpha-D-manno-heptose. Reaction R09772. No gene is listed for this step.

Dimethylsulfoniopropionate (DMSP) degradation, demethylation pathway, DMSP => methanethiol (module M00990, partly present)
1. S,S-Dimethyl-beta-propiothetin <=> 3-(Methylthio)propanoate. Reaction R10333. No gene is listed for this step.
2. 3-(Methylthio)propanoate <=> 3-(Methylthio)propanoyl-CoA. ATP + 3-(Methylthio)propanoate + CoA <=> AMP + Diphosphate + 3-(Methylthio)propanoyl-CoA (R10820, EC 6.2.1.44). Catalysed by 3-(methylthio)propionyl---CoA ligase: alkK (THI_1605), THI_1677.
3. 3-(Methylthio)propanoyl-CoA <=> 3-(Methylthio)acryloyl-CoA. 3-(Methylthio)propanoyl-CoA + Acceptor <=> 3-(Methylthio)acryloyl-CoA + Reduced acceptor (R11130, EC 1.3.99.41). Catalysed by 3-(methylsulfanyl)propanoyl-CoA dehydrogenase: THI_1680, fadE (THI_3004).
4. 3-(Methylthio)acryloyl-CoA <=> Methanethiol + Acetaldehyde. Reaction R10936. No gene is listed for this step.

CMP-Leg5Ac7Ac biosynthesis, UDP-BacNAc4NAc => CMP-Leg5Ac7Ac (module M01011, partly present)
1. UDP-N,N'-diacetylbacillosamine <=> 2,4-Diacetamido-2,4,6-trideoxy-D-mannopyranose. UDP-N,N'-diacetylbacillosamine + H2O <=> UDP + 2,4-Diacetamido-2,4,6-trideoxy-D-mannopyranose (R10187, EC 3.2.1.184). Catalysed by GDP/UDP-N,N'-diacetylbacillosamine 2-epimerase (hydrolysing): THI_0582.
2. 2,4-Diacetamido-2,4,6-trideoxy-D-mannopyranose <=> N,N'-Diacetyllegionaminate. Reaction R10304. No gene is listed for this step.
3. N,N'-Diacetyllegionaminate <=> CMP-N,N'-diacetyllegionaminate. CTP + N,N'-Diacetyllegionaminate <=> CMP-N,N'-diacetyllegionaminate + Diphosphate (R10182, EC 2.7.7.82). Catalysed by CMP-N,N'-diacetyllegionaminic acid synthase: THI_3182.

Further reactions
(25R)-3alpha,7alpha,12alpha-Trihydroxy-5beta-cholestan-26-oyl-CoA <=> (25S)-3alpha,7alpha,12alpha-Trihydroxy-5beta-cholestan-26-oyl-CoA (R08734, EC 5.1.99.4). Catalysed by alpha-methylacyl-CoA racemase: THI_1874.
(25R)-3alpha,7alpha-Dihydroxy-5beta-cholestanoyl-CoA <=> (25S)-3alpha,7alpha-Dihydroxy-5beta-cholestanoyl-CoA (R08739, EC 5.1.99.4). Catalysed by alpha-methylacyl-CoA racemase: THI_1874.
3-Oxopropanoate <=> 3-Hydroxypropanoate. 3-Hydroxypropanoate + NADP+ <=> 3-Oxopropanoate + NADPH + H+ (R09289, EC 1.1.1.-). Catalysed by 3-hydroxypropanoate dehydrogenase: rutE (THI_1147).
3-Hydroxypropionyl-CoA <=> Propenoyl-CoA. 3-Hydroxypropionyl-CoA <=> Propenoyl-CoA + H2O (R03045, EC 4.2.1.17). Catalysed by enoyl-CoA hydratase: fadB.
Propenoyl-CoA <=> Propanoyl-CoA. Propanoyl-CoA + NADP+ <=> Propenoyl-CoA + NADPH + H+ (R00919, EC 1.3.1.-). Catalysed by acrylyl-CoA reductase (NADPH): THI_2676.
2-Hydroxymuconate <=> gamma-Oxalocrotonate (R03966, EC 5.3.2.6). Catalysed by 4-oxalocrotonate tautomerase: THI_3414.
2-Hydroxy-5-methyl-cis,cis-muconate <=> 2-Oxo-5-methyl-cis-muconate (R05389, EC 5.3.2.6). Catalysed by 4-oxalocrotonate tautomerase: THI_3414.
3-Oxo-OPC8-CoA <=> OPC6-CoA. OPC6-CoA + Acetyl-CoA <=> CoA + 3-Oxo-OPC8-CoA (R07891, EC 2.3.1.16). Catalysed by acetyl-CoA acyltransferase: PED1.
3-Oxo-OPC6-CoA <=> OPC4-CoA. OPC4-CoA + Acetyl-CoA <=> CoA + 3-Oxo-OPC6-CoA (R07895, EC 2.3.1.16). Catalysed by acetyl-CoA acyltransferase: PED1.
3-Oxo-OPC4-CoA <=> (+)-7-Isojasmonic acid CoA. (+)-7-Isojasmonic acid CoA + Acetyl-CoA <=> CoA + 3-Oxo-OPC4-CoA (R07899, EC 2.3.1.16). Catalysed by acetyl-CoA acyltransferase: PED1.
Acetoacetyl-CoA <=> (R)-3-Hydroxybutanoyl-CoA. (R)-3-Hydroxybutanoyl-CoA + NADP+ <=> Acetoacetyl-CoA + NADPH + H+ (R01977, EC 1.1.1.36). Catalysed by acetoacetyl-CoA reductase: phbB1 (THI_1642).
2-Oxoglutarate <=> L-Glutamate. L-Glutamate + NADP+ + H2O <=> 2-Oxoglutarate + Ammonia + NADPH + H+ (R00248, EC 1.4.1.13, 1.4.1.3). Catalysed by glutamate dehydrogenase (NAD(P)+): gdhA (THI_3422); glutamate synthase (NADPH) large chain: gltB (THI_0884); glutamate synthase (NADPH) small chain: gltD (THI_0885).
5'-Methylthioadenosine <=> 5-Methylthio-D-ribose. 5'-Methylthioadenosine + H2O <=> Adenine + 5-Methylthio-D-ribose (R01401, EC 3.2.2.9). Catalysed by adenosylhomocysteine nucleosidase: THI_0759.
5'-Methylthioadenosine <=> S-Methyl-5-thio-D-ribose 1-phosphate. 5'-Methylthioadenosine + Orthophosphate <=> Adenine + S-Methyl-5-thio-D-ribose 1-phosphate (R01402, EC 2.4.2.28). Catalysed by purine-nucleoside/S-methyl-5'-thioadenosine phosphorylase / adenosine deaminase: THI_1638.
4-Methylthio-2-oxobutanoic acid <=> L-Methionine. 4-Methylthio-2-oxobutanoic acid + L-Glutamate <=> L-Methionine + 2-Oxoglutarate (R07396, EC 2.6.1.57). Catalysed by aromatic-amino-acid transaminase: tyrB.
Uroporphyrinogen III <=> Precorrin 2. 2 S-Adenosyl-L-methionine + Uroporphyrinogen III <=> 2 S-Adenosyl-L-homocysteine + Precorrin 2 (R03194, EC 2.1.1.107). Catalysed by uroporphyrin-III C-methyltransferase: THI_3140, cobA (THI_3594); uroporphyrin-III C-methyltransferase: THI_2266.
Sirohydrochlorin <=> Cobalt-sirohydrochlorin. Sirohydrochlorin + Cobalt ion <=> Cobalt-sirohydrochlorin + 2 H+ (R05807, EC 4.99.1.3). Catalysed by sirohydrochlorin cobaltochelatase: THI_3603.
Geranylgeranyl diphosphate <=> Prephytoene diphosphate. 2 Geranylgeranyl diphosphate <=> Diphosphate + Prephytoene diphosphate (R02065, EC 2.5.1.32). Catalysed by 15-cis-phytoene synthase: THI_2081.
Prephytoene diphosphate <=> 15-cis-Phytoene. Prephytoene diphosphate <=> Diphosphate + 15-cis-Phytoene (R04218, EC 2.5.1.32). Catalysed by 15-cis-phytoene synthase: THI_2081.
trans-Anhydromevalonate 5-phosphate <=> Isopentenyl phosphate. trans-Anhydromevalonate 5-phosphate <=> Isopentenyl phosphate + CO2 (R12895, EC 4.1.1.126). Catalysed by flavin prenyltransferase: ubiX.
5-Oxopentanoate <=> Glutarate. 5-Oxopentanoate + NAD+ + H2O <=> Glutarate + NADH + H+ (R02401, EC 1.2.1.20). Catalysed by succinate-semialdehyde dehydrogenase / glutarate-semialdehyde dehydrogenase: gabD.
Glutaryl-CoA <=> Crotonoyl-CoA. Glutaryl-CoA + Electron-transferring flavoprotein <=> Crotonoyl-CoA + Reduced electron-transferring flavoprotein + CO2 (R02488, EC 1.3.8.6). Catalysed by glutaryl-CoA dehydrogenase: gcdH (THI_0289).
D-Lysine <=> 6-Amino-2-oxohexanoate (R13034). Catalysed by D-lysine oxidase: THI_2848.
L-2-Aminoadipate <=> 2-Oxoadipate. L-2-Aminoadipate + 2-Oxoglutarate <=> 2-Oxoadipate + L-Glutamate (R01939, EC 2.6.1.39). Catalysed by 2-aminoadipate transaminase: THI_3338.
D-Ribulose 1,5-bisphosphate <=> 2-Phosphoglycolate + 3-Phospho-D-glycerate. D-Ribulose 1,5-bisphosphate + Oxygen <=> 3-Phospho-D-glycerate + 2-Phosphoglycolate (R03140, EC 4.1.1.39). Catalysed by ribulose-bisphosphate carboxylase large chain: rbcL, cbbM; ribulose-bisphosphate carboxylase small chain: cbbS.
2-Phosphoglycolate <=> Glycolate. 2-Phosphoglycolate + H2O <=> Glycolate + Orthophosphate (R01334, EC 3.1.3.18). Catalysed by phosphoglycolate phosphatase: cbbZ (THI_0161), THI_2794, THI_3735.
Glycolate + Oxygen <=> Glyoxylate + Hydrogen peroxide (R00475, EC 1.1.3.15). Catalysed by glycolate dehydrogenase FAD-linked subunit: glcD (THI_0783); glycolate dehydrogenase FAD-binding subunit: glcE (THI_0782); glycolate dehydrogenase iron-sulfur subunit: glcF (THI_0781).
Glyoxylate + L-Glutamate <=> 2-Oxoglutarate + Glycine. Glycine + 2-Oxoglutarate <=> Glyoxylate + L-Glutamate (R00372, EC 2.6.1.-). Catalysed by 2-aminoadipate transaminase: THI_3338.
Glyoxylate <=> Glycine. L-Alanine + Glyoxylate <=> Pyruvate + Glycine (R00369, EC 2.6.1.-). Catalysed by 2-aminoadipate transaminase: THI_3338.
Hydroxypyruvate <=> D-Glycerate. D-Glycerate + NADP+ <=> Hydroxypyruvate + NADPH + H+ (R01392, EC 1.1.1.79, 1.1.1.81). Catalysed by glyoxylate/hydroxypyruvate/2-ketogluconate reductase: THI_0570; glyoxylate/hydroxypyruvate reductase: THI_3266.
Uridine <=> alpha-D-Ribose 1-phosphate. Uridine + Orthophosphate <=> Uracil + alpha-D-Ribose 1-phosphate (R01876, EC 2.4.2.2). Catalysed by purine/pyrimidine-nucleoside phosphorylase: THI_2571.
Demethylmenaquinol <=> Menaquinol. Demethylmenaquinol + S-Adenosyl-L-methionine <=> Menaquinol + S-Adenosyl-L-homocysteine (R09736, EC 2.1.1.163). Catalysed by demethylmenaquinone methyltransferase / 2-methoxy-6-polyprenyl-1,4-benzoquinol methylase: ubiE.
Cob(II)yrinate a,c diamide <=> Adenosyl cobyrinate a,c diamide. 2 ATP + 2 Cob(II)yrinate a,c diamide + [Reduced NADPH---hemoprotein reductase] <=> 2 Triphosphate + 2 Adenosyl cobyrinate a,c diamide + [Oxidized NADPH---hemoprotein reductase] (R12184, EC 2.5.1.17). Catalysed by cob(I)alamin adenosyltransferase: THI_0802.
Adenosyl cobyrinate hexaamide <=> Adenosyl cobinamide. ATP + Adenosyl cobyrinate hexaamide + (R)-1-Aminopropan-2-ol <=> ADP + Orthophosphate + Adenosyl cobinamide (R07302, EC 6.3.1.10). Catalysed by adenosylcobinamide-phosphate synthase: THI_1274.
Adenosyl cobyrinate hexaamide <=> Adenosyl cobinamide phosphate. Adenosyl cobyrinate hexaamide + D-1-Aminopropan-2-ol O-phosphate + ATP <=> Adenosyl cobinamide phosphate + ADP + Orthophosphate (R06529, EC 6.3.1.10). Catalysed by adenosylcobinamide-phosphate synthase: THI_1274.
trans-3-Hydroxycinnamate <=> trans-2,3-Dihydroxycinnamate. trans-3-Hydroxycinnamate + Oxygen + NADH + H+ <=> trans-2,3-Dihydroxycinnamate + H2O + NAD+ (R06787, EC 1.14.13.127). Catalysed by 3-(3-hydroxy-phenyl)propionate hydroxylase: THI_3545.
3,4-Dihydroxy-L-phenylalanine <=> 4,5-seco-Dopa. 3,4-Dihydroxy-L-phenylalanine + Oxygen <=> 4,5-seco-Dopa (R08836, EC 1.13.11.-). Catalysed by 4,5-DOPA dioxygenase extradiol: THI_0288.
Coproporphyrin III <=> Fe-coproporphyrin III. Fe-coproporphyrin III + 2 H+ <=> Coproporphyrin III + Fe2+ (R11329, EC 4.99.1.9). Catalysed by protoporphyrin/coproporphyrin ferrochelatase: hemH.
D-Mannose 6-phosphate <=> D-Mannose 1-phosphate (R01818, EC 5.4.2.8). Catalysed by phosphomannomutase / phosphoglucomutase: manB.
Pyruvate <=> L-Alanine. L-Alanine + 2-Oxoglutarate <=> Pyruvate + L-Glutamate (R00258, EC 2.6.1.2). Catalysed by alanine-synthesizing transaminase: THI_2443.
Anthraniloyl-CoA <=> 2-Methylquinolin-4-ol. Anthraniloyl-CoA + 2 Malonyl-CoA <=> 2-Methylquinolin-4-ol + 3 CO2 + 3 CoA (R12049, EC 2.3.1.-). Catalysed by acyl carrier protein: THI_2599, acpP (THI_2779).
Indoleglycerol phosphate <=> Indole. Indoleglycerol phosphate <=> Indole + D-Glyceraldehyde 3-phosphate (R02340, EC 4.2.1.20). Catalysed by tryptophan synthase alpha chain: trpA; tryptophan synthase beta chain: trpB.
7-Cyano-7-carbaguanine <=> 7-Aminomethyl-7-carbaguanine. 7-Aminomethyl-7-carbaguanine + 2 NADP+ <=> 7-Cyano-7-carbaguanine + 2 NADPH + 2 H+ (R07605, EC 1.7.1.13). Catalysed by 7-cyano-7-deazaguanine reductase: THI_2287.
Acetate <=> Acetyl-CoA. ATP + Acetate + CoA <=> AMP + Diphosphate + Acetyl-CoA (R00235, EC 6.2.1.1). Catalysed by acetyl-CoA synthetase: THI_1197, acsA (THI_2397).
5,10-Methylenetetrahydrofolate <=> 5-Methyltetrahydrofolate. 5-Methyltetrahydrofolate + NAD+ <=> 5,10-Methylenetetrahydrofolate + NADH + H+ (R07168, EC 1.5.1.54). Catalysed by methylenetetrahydrofolate reductase (NADH): THI_2562.
Thiamin monophosphate <=> Thiamine. Thiamin monophosphate + H2O <=> Thiamine + Orthophosphate (R02135, EC 3.1.3.100). Catalysed by ribosome biogenesis GTPase / thiamine phosphate phosphatase: THI_1190.
5-Hydroxyisourate <=> 5-Hydroxy-2-oxo-4-ureido-2,5-dihydro-1H-imidazole-5-carboxylate. 5-Hydroxyisourate + H2O <=> 5-Hydroxy-2-oxo-4-ureido-2,5-dihydro-1H-imidazole-5-carboxylate (R06601, EC 3.5.2.17). Catalysed by 5-hydroxyisourate hydrolase: THI_2591.
(S)-Allantoin <=> Allantoate. (S)-Allantoin + H2O <=> Allantoate (R02425, EC 3.5.2.5). Catalysed by allantoinase: THI_2593.
L-Threonine <=> 2-Oxobutanoate. L-Threonine <=> 2-Oxobutanoate + Ammonia (R00996, EC 4.3.1.19). Catalysed by threonine dehydratase: ilvA (THI_3394).
S-Adenosyl-L-homocysteine <=> S-Ribosyl-L-homocysteine. S-Adenosyl-L-homocysteine + H2O <=> S-Ribosyl-L-homocysteine + Adenine (R00194, EC 3.2.2.9). Catalysed by adenosylhomocysteine nucleosidase: THI_0759.
L-Serine <=> O-Acetyl-L-serine. L-Serine + Acetyl-CoA <=> O-Acetyl-L-serine + CoA (R00586, EC 2.3.1.30). Catalysed by serine O-acetyltransferase: THI_1251, THI_2482, THI_3766.
Ammonia <=> L-Glutamine. ATP + L-Glutamate + Ammonia <=> ADP + Orthophosphate + L-Glutamine (R00253, EC 6.3.1.2). Catalysed by glutamine synthetase: THI_0200.
(2R)-3-Sulfolactate <=> 3-Sulfopyruvate. (2R)-3-Sulfolactate + NAD+ <=> 3-Sulfopyruvate + NADH + H+ (R07136, EC 1.1.1.37). Catalysed by malate dehydrogenase: mdh.
L-Arginine <=> L-Ornithine + Urea. L-Arginine + H2O <=> L-Ornithine + Urea (R00551, EC 3.5.3.1). Catalysed by arginase: arcA (THI_2516).
D-Glyceraldehyde <=> D-Glycerate. D-Glyceraldehyde + H2O + Oxidized ferredoxin <=> D-Glycerate + H+ + Reduced ferredoxin (R08571, EC 1.2.7.5). Catalysed by aldehyde:ferredoxin oxidoreductase: aor (THI_3176).
Propanoyl-CoA <=> Propenoyl-CoA. Electron-transferring flavoprotein + Propanoyl-CoA <=> Reduced electron-transferring flavoprotein + Propenoyl-CoA (R04432, EC 1.3.8.1). Catalysed by butyryl-CoA dehydrogenase: bcd.
3-Oxopropanoate <=> Acetyl-CoA. 3-Oxopropanoate + CoA + NAD+ <=> Acetyl-CoA + CO2 + NADH + H+ (R00705, EC 1.2.1.18, 1.2.1.27). Catalysed by malonate-semialdehyde dehydrogenase (acetylating) / methylmalonate-semialdehyde dehydrogenase: mmsA (THI_0966).
3-Oxopropanoate <=> Acetyl-CoA. 3-Oxopropanoate + CoA + NADP+ <=> Acetyl-CoA + CO2 + NADPH + H+ (R00706, EC 1.2.1.18). Catalysed by malonate-semialdehyde dehydrogenase (acetylating) / methylmalonate-semialdehyde dehydrogenase: mmsA.
L-Serine <=> Pyruvate. L-Serine <=> Pyruvate + Ammonia (R00220, EC 4.3.1.17, 4.3.1.19). Catalysed by L-serine dehydratase: sdaA (THI_2970); threonine dehydratase: ilvA.
8-Amino-7-(carboxyamino)nonanoate <=> Dethiobiotin. 8-Amino-7-(carboxyamino)nonanoate + ATP <=> Dethiobiotin + ADP + Orthophosphate (R12934, EC 6.3.3.3). Catalysed by dethiobiotin synthetase: bioD.
CDP-4-dehydro-6-deoxy-D-glucose <=> CDP-4-dehydro-3,6-dideoxy-D-glucose. CDP-4-dehydro-3,6-dideoxy-D-glucose + NAD+ + H2O <=> CDP-4-dehydro-6-deoxy-D-glucose + NADH + H+ (R03391, EC 1.17.1.1). Catalysed by CDP-4-dehydro-6-deoxyglucose reductase, E3: THI_2798.
CDP-4-dehydro-6-deoxy-D-glucose <=> CDP-4-dehydro-3,6-dideoxy-D-glucose. CDP-4-dehydro-3,6-dideoxy-D-glucose + NADP+ + H2O <=> CDP-4-dehydro-6-deoxy-D-glucose + NADPH + H+ (R03392, EC 1.17.1.1). Catalysed by CDP-4-dehydro-6-deoxyglucose reductase, E3: THI_2798.
L-Histidine <=> Hercynine. L-Histidine + 3 S-Adenosyl-L-methionine + H+ <=> Hercynine + 3 S-Adenosyl-L-homocysteine (R01169, EC 2.1.1.44). Catalysed by L-histidine Nalpha-methyltransferase: THI_0873.
1D-myo-Inositol 3-phosphate <=> myo-Inositol. 1D-myo-Inositol 3-phosphate + H2O <=> myo-Inositol + Orthophosphate (R01187, EC 3.1.3.25). Catalysed by myo-inositol-1(or 4)-monophosphatase: THI_1216, THI_1249.
gamma-L-Glutamylputrescine <=> gamma-Glutamyl-gamma-aminobutyraldehyde. gamma-L-Glutamylputrescine + H2O + Oxygen <=> gamma-Glutamyl-gamma-aminobutyraldehyde + Ammonia + Hydrogen peroxide (R07415, EC 1.4.3.-). Catalysed by gamma-glutamylputrescine oxidase: THI_0192.
(S)-Malate <=> Pyruvate + CO2. (S)-Malate + NADP+ <=> Pyruvate + CO2 + NADPH + H+ (R00216, EC 1.1.1.40). Catalysed by malate dehydrogenase (oxaloacetate-decarboxylating)(NADP+): maeB (THI_0115).
UDP-alpha-D-galactose <=> UDP-glucose. UDP-glucose <=> UDP-alpha-D-galactose (R00291, EC 5.1.3.2). Catalysed by UDP-glucose 4-epimerase: galE (THI_1028).
1-Acyl-sn-glycerol 3-phosphate <=> Phosphatidate. Phosphatidate + CoA <=> 1-Acyl-sn-glycerol 3-phosphate + Acyl-CoA (R02241, EC 2.3.1.51). Catalysed by 1-acyl-sn-glycerol-3-phosphate acyltransferase: THI_0026, THI_2950.
(S)-1-Pyrroline-5-carboxylate <=> L-Proline. L-Proline + NAD+ <=> (S)-1-Pyrroline-5-carboxylate + NADH + H+ (R01248, EC 1.5.1.2). Catalysed by pyrroline-5-carboxylate reductase: proC.
Prephenate <=> L-Arogenate. Oxaloacetate + L-Arogenate <=> L-Aspartate + Prephenate (R01731, EC 2.6.1.57). Catalysed by aromatic-amino-acid transaminase: tyrB.
alpha-D-Glucose 6-phosphate <=> D-Glucose 1-phosphate. D-Glucose 1-phosphate <=> alpha-D-Glucose 6-phosphate (R00959, EC 5.4.2.2). Catalysed by phosphoglucomutase: pgm; phosphomannomutase / phosphoglucomutase: manB.
L-Arogenate <=> L-Phenylalanine. L-Arogenate <=> L-Phenylalanine + H2O + CO2 (R00691, EC 4.2.1.51). Catalysed by chorismate mutase / prephenate dehydratase: pheA.
Nitrate <=> Nitrite. Nitrate + Hydroquinone <=> Nitrite + Quinone + H2O (R09497, EC 1.7.5.1). Catalysed by nitrate reductase / nitrite oxidoreductase, alpha subunit: narG; nitrate reductase / nitrite oxidoreductase, beta subunit: narH; nitrate reductase gamma subunit: narI.
Thiosulfate <=> Tetrathionate. 2 Thiosulfate + 2 Ferricytochrome c <=> Tetrathionate + 2 Ferrocytochrome c (R00029, EC 1.8.2.2). Catalysed by thiosulfate dehydrogenase: THI_0315, THI_3454.
Hexadecanoic acid <=> Palmitoyl-CoA. ATP + Hexadecanoic acid + CoA <=> AMP + Palmitoyl-CoA + Diphosphate (R01280, EC 6.2.1.3). Catalysed by long-chain-fatty-acid---CoA ligase: THI_1099, fadD (THI_2917).
Ubiquinone + NADH + H+ => Ubiquinol + NAD+. Ubiquinone + NADH + H+ + 4 H+ <=> Ubiquinol + NAD+ + 4 H+ (R11945, EC 7.1.1.2). Catalysed by NADH-quinone oxidoreductase subunit A: THI_2639; NADH-quinone oxidoreductase subunit B: nqo6 (THI_2638); NADH-quinone oxidoreductase subunit C: THI_2637; NADH-quinone oxidoreductase subunit D: nuoD (THI_2636); NADH-quinone oxidoreductase subunit E: THI_2635; NADH-quinone oxidoreductase subunit F: nuoF (THI_2634); NADH-quinone oxidoreductase subunit G: nuoG (THI_2633); NADH-quinone oxidoreductase subunit H: nuoH (THI_2632); NADH-quinone oxidoreductase subunit I: nuoI (THI_2631); NADH-quinone oxidoreductase subunit J: THI_2630; NADH-quinone oxidoreductase subunit K: nuoK (THI_2629); NADH-quinone oxidoreductase subunit L: THI_2628; NADH-quinone oxidoreductase subunit M: nuoM (THI_2627); NADH-quinone oxidoreductase subunit N: THI_2626.
D-Ribose 5-phosphate <=> 5-Phospho-alpha-D-ribose 1-diphosphate. ATP + D-Ribose 5-phosphate <=> AMP + 5-Phospho-alpha-D-ribose 1-diphosphate (R01049, EC 2.7.6.1). Catalysed by ribose-phosphate pyrophosphokinase: prs (THI_0383).
Thiosulfate <=> Sulfate. Thiosulfate + 5 H2O + 8 Ferricytochrome c <=> 2 Sulfate + 8 Ferrocytochrome c + 10 H+ (R10151). Catalysed by L-cysteine S-thiosulfotransferase: THI_2669; L-cysteine S-thiosulfotransferase: THI_2668; S-sulfosulfanyl-L-cysteine sulfohydrolase: THI_2667; sulfane dehydrogenase subunit SoxC: THI_2673; sulfur-oxidizing protein SoxY: THI_2671; sulfur-oxidizing protein SoxZ: THI_2670; S-disulfanyl-L-cysteine oxidoreductase SoxD: THI_2672.
Hydrogen sulfide <=> Sulfur. Hydrogen sulfide + 2 Ferricytochrome c <=> Sulfur + 2 Ferrocytochrome c + 2 H+ (R09499, EC 1.8.2.3). Catalysed by sulfide dehydrogenase [flavocytochrome c] flavoprotein chain: THI_2406, fccB (THI_3462); cytochrome subunit of sulfide dehydrogenase: THI_2405, THI_3461.
2-Oxoadipate <=> Glutaryl-CoA. 2-Oxoadipate + CoA + NAD+ <=> Glutaryl-CoA + CO2 + NADH + H+ (R01933, EC 1.2.1.-). Catalysed by dihydrolipoyl dehydrogenase: THI_0061, odhL, THI_2235, lpdA; 2-oxoglutarate dehydrogenase E2 component (dihydrolipoamide succinyltransferase): sucB.
Malonyl-[acyl-carrier protein] + Hexadecanoyl-[acp] <=> 3-Oxostearoyl-[acp]. Hexadecanoyl-[acp] + Malonyl-[acyl-carrier protein] <=> 3-Oxostearoyl-[acp] + Acyl-carrier protein + CO2 (R07762, EC 2.3.1.179, 2.3.1.41). Catalysed by 3-oxoacyl-[acyl-carrier-protein] synthase I: THI_2608; 3-oxoacyl-[acyl-carrier-protein] synthase II: fabF, THI_3256.
3-Oxostearoyl-[acp] <=> (3R)-3-Hydroxyoctadecanoyl-[acyl-carrier protein]. 3-Oxostearoyl-[acp] + NADPH + H+ <=> (3R)-3-Hydroxyoctadecanoyl-[acyl-carrier protein] + NADP+ (R07763, EC 1.1.1.100). Catalysed by 3-oxoacyl-[acyl-carrier protein] reductase: fabG1, fabG2, THI_2930, THI_3653.
(3R)-3-Hydroxyoctadecanoyl-[acyl-carrier protein] <=> (2E)-Octadecenoyl-[acp]. (3R)-3-Hydroxyoctadecanoyl-[acyl-carrier protein] <=> (2E)-Octadecenoyl-[acp] + H2O (R07764, EC 2.3.1.-, 4.2.1.-). Catalysed by 3-hydroxyacyl-[acyl-carrier-protein] dehydratase: fabZ, THI_3254.
(2E)-Octadecenoyl-[acp] <=> Octadecanoyl-[acyl-carrier protein]. (2E)-Octadecenoyl-[acp] + NADH + H+ <=> Octadecanoyl-[acyl-carrier protein] + NAD+ (R07765, EC 1.3.1.9). Catalysed by enoyl-[acyl-carrier protein] reductase I: fabI.
CoA <=> Acyl-carrier protein. CoA + Apo-[acyl-carrier protein] <=> Adenosine 3',5'-bisphosphate + Acyl-carrier protein (R01625, EC 2.7.8.7, 2.7.8.-). Catalysed by holo-[acyl-carrier protein] synthase: THI_2765; 4'-phosphopantetheinyl transferase: THI_1903.
Acetoacetyl-CoA <=> Acetoacetate. ATP + Acetoacetate + CoA <=> AMP + Diphosphate + Acetoacetyl-CoA (R01357, EC 6.2.1.16). Catalysed by acetoacetyl-CoA synthetase: acsA1 (THI_2082).
Acetoacetyl-CoA <=> (S)-3-Hydroxybutanoyl-CoA. (S)-3-Hydroxybutanoyl-CoA + NADP+ <=> Acetoacetyl-CoA + NADPH + H+ (R01976, EC 1.1.1.157). Catalysed by 3-hydroxybutyryl-CoA dehydrogenase: THI_0464, THI_3559.
(R)-3-Hydroxybutanoyl-CoA <=> Poly-beta-hydroxybutyrate. n (R)-3-Hydroxybutanoyl-CoA <=> Poly-beta-hydroxybutyrate + n CoA (R04254, EC 2.3.1.304). Catalysed by poly[(R)-3-hydroxyalkanoate] polymerase subunit PhaC: THI_1476, phbC1 (THI_1639).
Poly-beta-hydroxybutyrate <=> (R)-3-((R)-3-Hydroxybutanoyloxy)butanoate. Poly-beta-hydroxybutyrate + H2O <=> Poly[(R)-3-hydroxybutanoate]x + (R)-3-((R)-3-Hydroxybutanoyloxy)butanoate (R05118, EC 3.1.1.75). Catalysed by poly(3-hydroxybutyrate) depolymerase: phaZre (THI_2285).
3-Oxopropanoate <=> beta-Alanine. L-Alanine + 3-Oxopropanoate <=> Pyruvate + beta-Alanine (R00907, EC 2.6.1.18). Catalysed by beta-alanine--pyruvate transaminase: aptA (THI_2310).
3-Oxopropanoate <=> beta-Alanine. beta-Alanine + 2-Oxoglutarate <=> 3-Oxopropanoate + L-Glutamate (R00908, EC 2.6.1.19). Catalysed by 4-aminobutyrate aminotransferase: puuE.
Propanoyl-CoA <=> Propanoyl phosphate. Propanoyl-CoA + Orthophosphate <=> Propanoyl phosphate + CoA (R00921, EC 2.3.1.8). Catalysed by phosphate acetyltransferase: THI_1475.
Propanoyl-CoA <=> 2-Methylacetoacetyl-CoA. Propanoyl-CoA + Acetyl-CoA <=> CoA + 2-Methylacetoacetyl-CoA (R00927, EC 2.3.1.16). Catalysed by acetyl-CoA acyltransferase: PED1.
2,5-Dichloro-4-oxohex-2-enedioate <=> 2,5-Dichloro-carboxymethylenebut-2-en-4-olide. 2,5-Dichloro-carboxymethylenebut-2-en-4-olide + H2O <=> 2,5-Dichloro-4-oxohex-2-enedioate (R06835, EC 3.1.1.45). Catalysed by carboxymethylenebutenolidase: THI_1780.
L-Glutamate <=> L-Glutamine. L-Glutamine + H2O <=> L-Glutamate + Ammonia (R00256, EC 6.3.5.5). Catalysed by carbamoyl-phosphate synthase large subunit: carB; carbamoyl-phosphate synthase small subunit: carA.
L-Glutamate <=> D-Glutamate (R00260, EC 5.1.1.3). Catalysed by glutamate racemase: THI_2401.
2-Oxoglutarate <=> L-Glutamate. 2 L-Glutamate + NADP+ <=> L-Glutamine + 2-Oxoglutarate + NADPH + H+ (R00114, EC 1.4.1.13). Catalysed by glutamate synthase (NADPH) large chain: gltB; glutamate synthase (NADPH) small chain: gltD.
L-Glutamate <=> (S)-1-Pyrroline-5-carboxylate. (S)-1-Pyrroline-5-carboxylate + NAD+ + 2 H2O <=> L-Glutamate + NADH + H+ (R00707, EC 1.2.1.88). Catalysed by RHH-type transcriptional regulator, proline utilization regulon repressor / proline dehydrogenase / delta 1-pyrroline-5-carboxylate dehydrogenase: putA.
2-Oxoglutarate <=> L-Glutamate. L-Glutamate + NAD+ + H2O <=> 2-Oxoglutarate + Ammonia + NADH + H+ (R00243, EC 1.4.1.3). Catalysed by glutamate dehydrogenase (NAD(P)+): gdhA.
Glyoxylate <=> 2-Hydroxy-3-oxopropanoate. 2 Glyoxylate <=> 2-Hydroxy-3-oxopropanoate + CO2 (R00013, EC 4.1.1.47). Catalysed by tartronate-semialdehyde synthase: gcl (THI_3412).
Glyoxylate <=> Glycolate. Glycolate + NADP+ <=> Glyoxylate + NADPH + H+ (R00465, EC 1.1.1.79). Catalysed by glyoxylate/hydroxypyruvate/2-ketogluconate reductase: THI_0570; glyoxylate/hydroxypyruvate reductase: THI_3266.
L-erythro-4-Hydroxyglutamate <=> L-1-Pyrroline-3-hydroxy-5-carboxylate. L-1-Pyrroline-3-hydroxy-5-carboxylate + NAD+ + 2 H2O <=> L-erythro-4-Hydroxyglutamate + NADH + H+ (R04444, EC 1.2.1.88). Catalysed by RHH-type transcriptional regulator, proline utilization regulon repressor / proline dehydrogenase / delta 1-pyrroline-5-carboxylate dehydrogenase: putA.
L-erythro-4-Hydroxyglutamate <=> L-1-Pyrroline-3-hydroxy-5-carboxylate. L-1-Pyrroline-3-hydroxy-5-carboxylate + NADP+ + 2 H2O <=> L-erythro-4-Hydroxyglutamate + NADPH + H+ (R04445, EC 1.2.1.88). Catalysed by RHH-type transcriptional regulator, proline utilization regulon repressor / proline dehydrogenase / delta 1-pyrroline-5-carboxylate dehydrogenase: putA.
